One subsystem of C_beijerinckii_791 (DriesClose/Validation-PaRMMoSaHN), a genome-scale metabolic model of an organism or community that the file does not name: 11 reactions and 22 genes.

1. 4-Hydroxybutanoate:NAD+ oxidoreductase, EC 1.1.1.61
   NAD + 4-Hydroxybutanoate <=> H+ + NADH + 4-Oxobutanoate  (cytosol)
   Genes: HFBJIN_25255
   KEGG R01644; MetaNetX MNXR100140

2. succinate-semialdehyde:NADP+ oxidoreductase (CoA-acylating), EC 1.2.1.76
   H+ + NADPH + Succinyl-CoA <=> NADP + CoA + 4-Oxobutanoate  (cytosol)
   Genes: HFBJIN_01535

3. 4-hydroxybutanoyl-CoA hydro-lyase, EC 4.2.1.120
   4-Hydroxybutyryl-CoA => H2O + 3-Butenoyl-CoA  (cytosol)
   Genes: HFBJIN_10925
   KEGG R05337; MetaNetX MNXR95008

4. 4-hydroxybutanoyl-CoA dehydratase, EC 4.2.1.120
   4-Hydroxybutyryl-CoA => H2O + Crotonyl-CoA  (cytosol)
   Genes: HFBJIN_10925

5. Butyryl-CoA dehydrogenase (Etf complex), EC 1.3.1.109
   2 NADH + Crotonyl-CoA + 2 Oxidizedferredoxin => 2 NAD + Butyryl-CoA + 2 Reducedferredoxin  (cytosol)
   Genes: (HFBJIN_01665 or HFBJIN_01730 or HFBJIN_10565) and (HFBJIN_01670 or HFBJIN_01735 or HFBJIN_10570 or HFBJIN_14935)

6. Butanoyl-CoA:acetate CoA-transferase, EC 2.8.3.1, 2.8.3.8
   Acetate + Butyryl-CoA <=> Acetyl-CoA + Butyrate  (cytosol)
   Genes: (HFBJIN_10585 or HFBJIN_13685 or HFBJIN_15125 or HFBJIN_17070 or HFBJIN_17395 or HFBJIN_19550 or HFBJIN_19620 or HFBJIN_23095) and (HFBJIN_13680 or HFBJIN_15120 or HFBJIN_19625)
   KEGG R01179; MetaNetX MNXR106854

7. Acetoacetyl-CoA:acetate CoA-transferase, EC 2.8.3.1, 2.8.3.8
   Acetate + Acetoacetyl-CoA <=> Acetyl-CoA + Acetoacetate  (cytosol)
   Genes: (HFBJIN_10585 or HFBJIN_13685 or HFBJIN_15125 or HFBJIN_17070 or HFBJIN_17395 or HFBJIN_19550 or HFBJIN_19620 or HFBJIN_23095) and (HFBJIN_13680 or HFBJIN_15120 or HFBJIN_19625)
   KEGG R01359; MetaNetX MNXR95193

8. 3-hydroxy-5-oxohexanoyl-CoA:acetate CoA-transferase, EC 2.8.3.1, 2.8.3.8
   H+ + Acetyl-CoA + 3-Hydroxy-5-oxohexanoate <=> Acetate + 3-Hydroxy-5-oxohexanoyl-CoA  (cytosol)
   Genes: (HFBJIN_10585 or HFBJIN_13685 or HFBJIN_15125 or HFBJIN_17070 or HFBJIN_17395 or HFBJIN_19550 or HFBJIN_19620 or HFBJIN_23095) and (HFBJIN_13680 or HFBJIN_15120 or HFBJIN_19625)
   KEGG R07832; MetaNetX MNXR111417

9. Acyl-CoA:acetate CoA-transferase, EC 2.8.3.1, 2.8.3.8
   Acetate + Acyl-CoA => H+ + Acetyl-CoA + Alkanate  (cytosol)
   Genes: (HFBJIN_10585 or HFBJIN_13685 or HFBJIN_15125 or HFBJIN_17070 or HFBJIN_17395 or HFBJIN_19550 or HFBJIN_19620 or HFBJIN_23095) and (HFBJIN_13680 or HFBJIN_15120 or HFBJIN_19625)
   KEGG R00393; MetaNetX MNXR106511

10. Acetyl-CoA:hexanoate-CoA transferase, EC 2.8.3.1, 2.8.3.8
   Acetyl-CoA + Hexanoate <=> Acetate + Hexanoyl-CoA  (cytosol)
   Genes: (HFBJIN_10585 or HFBJIN_13685 or HFBJIN_15125 or HFBJIN_17070 or HFBJIN_17395 or HFBJIN_19550 or HFBJIN_19620 or HFBJIN_23095) and (HFBJIN_13680 or HFBJIN_15120 or HFBJIN_19625)

11. RXN-8807, EC 2.8.3.18
   Acetyl-CoA + Succinate <=> Acetate + Succinyl-CoA  (cytosol)
   Genes: HFBJIN_10940

Subsystem: succinate fermentation to butanoate